A KEGG organism pathway
Organism: Candidatus Tachikawaea gelatinosa (Prokaryotes > Bacteria > Enterobacteria > Tachikawaea)
Projected from a reference pathway through KEGG orthologs, so not all of it need apply to this organism.
Only part of this genome's gene assignments is listed here.

[Reaction sequence 1]
1) L-Aspartate => 4-Phospho-L-aspartate. ATP + L-Aspartate <=> ADP + 4-Phospho-L-aspartate (R00480, EC 2.7.2.4). Catalysed by aspartate kinase: lysC (TGUWTKB_6200); bifunctional aspartokinase / homoserine dehydrogenase 1: thrA (TGUWTKB_5640).
2) 4-Phospho-L-aspartate => L-Aspartate 4-semialdehyde. L-Aspartate 4-semialdehyde + Orthophosphate + NADP+ <=> 4-Phospho-L-aspartate + NADPH + H+ (R02291, EC 1.2.1.11). Catalysed by aspartate-semialdehyde dehydrogenase: asd (TGUWTKB_2380).
3) L-Aspartate 4-semialdehyde => (2S,4S)-4-Hydroxy-2,3,4,5-tetrahydrodipicolinate. L-Aspartate 4-semialdehyde + Pyruvate <=> (2S,4S)-4-Hydroxy-2,3,4,5-tetrahydrodipicolinate + H2O (R10147, EC 4.3.3.7). Catalysed by 4-hydroxy-tetrahydrodipicolinate synthase: dapA (TGUWTKB_5960).
4) (2S,4S)-4-Hydroxy-2,3,4,5-tetrahydrodipicolinate => 2,3,4,5-Tetrahydrodipicolinate. 2,3,4,5-Tetrahydrodipicolinate + NAD+ + H2O <=> (2S,4S)-4-Hydroxy-2,3,4,5-tetrahydrodipicolinate + NADH + H+ (R04198, EC 1.17.1.8). Catalysed by 4-hydroxy-tetrahydrodipicolinate reductase: dapB (TGUWTKB_5730). Alternatively: 2,3,4,5-Tetrahydrodipicolinate + NADP+ + H2O <=> (2S,4S)-4-Hydroxy-2,3,4,5-tetrahydrodipicolinate + NADPH + H+ (R04199, EC 1.17.1.8). Catalysed by 4-hydroxy-tetrahydrodipicolinate reductase: dapB.
5) 2,3,4,5-Tetrahydrodipicolinate => N-Succinyl-2-L-amino-6-oxoheptanedioate. Succinyl-CoA + 2,3,4,5-Tetrahydrodipicolinate + H2O <=> CoA + N-Succinyl-2-L-amino-6-oxoheptanedioate (R04365, EC 2.3.1.117). Catalysed by 2,3,4,5-tetrahydropyridine-2,6-dicarboxylate N-succinyltransferase: dapD (TGUWTKB_1370).
6) N-Succinyl-2-L-amino-6-oxoheptanedioate => N-Succinyl-LL-2,6-diaminoheptanedioate. N-Succinyl-LL-2,6-diaminoheptanedioate + 2-Oxoglutarate <=> N-Succinyl-2-L-amino-6-oxoheptanedioate + L-Glutamate (R04475, EC 2.6.1.17). Catalysed by acetylornithine/N-succinyldiaminopimelate aminotransferase: argD (TGUWTKB_2560).
7) N-Succinyl-LL-2,6-diaminoheptanedioate => LL-2,6-Diaminoheptanedioate. N-Succinyl-LL-2,6-diaminoheptanedioate + H2O <=> Succinate + LL-2,6-Diaminoheptanedioate (R02734, EC 3.5.1.18). Catalysed by succinyl-diaminopimelate desuccinylase: dapE (TGUWTKB_5940).
8) LL-2,6-Diaminoheptanedioate <=> meso-2,6-Diaminoheptanedioate (R02735, EC 5.1.1.7). Catalysed by diaminopimelate epimerase: dapF (TGUWTKB_1250).
9) meso-2,6-Diaminoheptanedioate => L-Lysine. meso-2,6-Diaminoheptanedioate <=> L-Lysine + CO2 (R00451, EC 4.1.1.20). Catalysed by diaminopimelate decarboxylase: lysA (TGUWTKB_4960).

[Reaction sequence 2 (genes listed for only part of it)]
1) L-Aspartate => 4-Phospho-L-aspartate. Reaction R00480 (lysC, thrA), as in step 1 of reaction sequence 1.
2) 4-Phospho-L-aspartate => L-Aspartate 4-semialdehyde. Reaction R02291 (asd), as in step 2 of reaction sequence 1.
3) L-Aspartate 4-semialdehyde => L-Homoserine. L-Homoserine + NAD+ <=> L-Aspartate 4-semialdehyde + NADH + H+ (R01773, EC 1.1.1.3). Catalysed by bifunctional aspartokinase / homoserine dehydrogenase 1: thrA. Alternatively: L-Homoserine + NADP+ <=> L-Aspartate 4-semialdehyde + NADPH + H+ (R01775, EC 1.1.1.3). Catalysed by bifunctional aspartokinase / homoserine dehydrogenase 1: thrA.
4) L-Homoserine => O-Succinyl-L-homoserine. Succinyl-CoA + L-Homoserine <=> CoA + O-Succinyl-L-homoserine (R01777, EC 2.3.1.46). Catalysed by homoserine O-succinyltransferase/O-acetyltransferase: metA (TGUWTKB_3600).
5) O-Succinyl-L-homoserine => L-Cystathionine. O-Succinyl-L-homoserine + L-Cysteine <=> L-Cystathionine + Succinate (R03260, EC 2.5.1.48). Catalysed by cystathionine gamma-synthase: metB (TGUWTKB_3470).
6) From the product of step 3: L-Homoserine => O-Phospho-L-homoserine. ATP + L-Homoserine <=> ADP + O-Phospho-L-homoserine (R01771, EC 2.7.1.39). Catalysed by homoserine kinase: thrB (TGUWTKB_5650).
7) O-Phospho-L-homoserine => L-Cystathionine. Reaction R13363.
8) L-Cystathionine => L-Homocysteine. L-Cystathionine + H2O <=> L-Homocysteine + Ammonia + Pyruvate (R01286, EC 4.4.1.13). Catalysed by cysteine-S-conjugate beta-lyase: metC (TGUWTKB_3200).
9) L-Homocysteine => L-Methionine. 5-Methyltetrahydropteroyltri-L-glutamate + L-Homocysteine <=> Tetrahydropteroyltri-L-glutamate + L-Methionine (R04405, EC 2.1.1.14). Catalysed by 5-methyltetrahydropteroyltriglutamate--homocysteine methyltransferase: metE (TGUWTKB_0190).

[Reaction sequence 3]
1) 5-Phospho-alpha-D-ribose 1-diphosphate => 1-(5-Phospho-D-ribosyl)-ATP. 1-(5-Phospho-D-ribosyl)-ATP + Diphosphate <=> ATP + 5-Phospho-alpha-D-ribose 1-diphosphate (R01071, EC 2.4.2.17). Catalysed by ATP phosphoribosyltransferase: hisG (TGUWTKB_4820).
2) 1-(5-Phospho-D-ribosyl)-ATP => Phosphoribosyl-AMP. 1-(5-Phospho-D-ribosyl)-ATP + H2O <=> Phosphoribosyl-AMP + Diphosphate (R04035, EC 3.6.1.31). Catalysed by phosphoribosyl-AMP cyclohydrolase / phosphoribosyl-ATP pyrophosphohydrolase: hisI (TGUWTKB_4750).
3) Phosphoribosyl-AMP => 5-(5-Phospho-D-ribosylaminoformimino)-1-(5-phosphoribosyl)-imidazole-4-carboxamide. Phosphoribosyl-AMP + H2O <=> 5-(5-Phospho-D-ribosylaminoformimino)-1-(5-phosphoribosyl)-imidazole-4-carboxamide (R04037, EC 3.5.4.19). Catalysed by phosphoribosyl-AMP cyclohydrolase / phosphoribosyl-ATP pyrophosphohydrolase: hisI.
4) 5-(5-Phospho-D-ribosylaminoformimino)-1-(5-phosphoribosyl)-imidazole-4-carboxamide <=> N-(5'-Phospho-D-1'-ribulosylformimino)-5-amino-1-(5''-phospho-D-ribosyl)-4-imidazolecarboxamide (R04640, EC 5.3.1.16). Catalysed by phosphoribosylformimino-5-aminoimidazole carboxamide ribotide isomerase: hisA (TGUWTKB_4770).
5) N-(5'-Phospho-D-1'-ribulosylformimino)-5-amino-1-(5''-phospho-D-ribosyl)-4-imidazolecarboxamide => D-erythro-1-(Imidazol-4-yl)glycerol 3-phosphate. N-(5'-Phospho-D-1'-ribulosylformimino)-5-amino-1-(5''-phospho-D-ribosyl)-4-imidazolecarboxamide + L-Glutamine <=> D-erythro-1-(Imidazol-4-yl)glycerol 3-phosphate + 1-(5'-Phosphoribosyl)-5-amino-4-imidazolecarboxamide + L-Glutamate (R04558, EC 4.3.2.10). Catalysed by imidazole glycerol-phosphate synthase subunit HisF: hisF (TGUWTKB_4760); imidazole glycerol-phosphate synthase subunit HisH: hisH (TGUWTKB_4780).
6) D-erythro-1-(Imidazol-4-yl)glycerol 3-phosphate => 3-(Imidazol-4-yl)-2-oxopropyl phosphate. D-erythro-1-(Imidazol-4-yl)glycerol 3-phosphate <=> 3-(Imidazol-4-yl)-2-oxopropyl phosphate + H2O (R03457, EC 4.2.1.19). Catalysed by imidazoleglycerol-phosphate dehydratase / histidinol-phosphatase: hisB (TGUWTKB_4790).
7) 3-(Imidazol-4-yl)-2-oxopropyl phosphate => L-Histidinol phosphate. L-Histidinol phosphate + 2-Oxoglutarate <=> 3-(Imidazol-4-yl)-2-oxopropyl phosphate + L-Glutamate (R03243, EC 2.6.1.9). Catalysed by histidinol-phosphate aminotransferase: hisC (TGUWTKB_4800).
8) L-Histidinol phosphate => L-Histidinol. L-Histidinol phosphate + H2O <=> L-Histidinol + Orthophosphate (R03013, EC 3.1.3.15). Catalysed by imidazoleglycerol-phosphate dehydratase / histidinol-phosphatase: hisB.
9) L-Histidinol => L-Histidinal. L-Histidinol + NAD+ <=> L-Histidinal + NADH + H+ (R03012, EC 1.1.1.23). Catalysed by histidinol dehydrogenase: hisD (TGUWTKB_4810).
10) L-Histidinal => L-Histidine. L-Histidinal + H2O + NAD+ <=> L-Histidine + NADH + H+ (R01163, EC 1.1.1.23). Catalysed by histidinol dehydrogenase: hisD.

[Reaction sequence 4]
1) Phosphoenolpyruvate + D-Erythrose 4-phosphate => 2-Dehydro-3-deoxy-D-arabino-heptonate 7-phosphate. Phosphoenolpyruvate + D-Erythrose 4-phosphate + H2O <=> 2-Dehydro-3-deoxy-D-arabino-heptonate 7-phosphate + Orthophosphate (R01826, EC 2.5.1.54). Catalysed by 3-deoxy-7-phosphoheptulonate synthase: aroF (TGUWTKB_4260).
2) 2-Dehydro-3-deoxy-D-arabino-heptonate 7-phosphate => 3-Dehydroquinate. 2-Dehydro-3-deoxy-D-arabino-heptonate 7-phosphate <=> 3-Dehydroquinate + Orthophosphate (R03083, EC 4.2.3.4). Catalysed by 3-dehydroquinate synthase: aroB (TGUWTKB_3310).
3) 3-Dehydroquinate => 3-Dehydroshikimate. 3-Dehydroquinate <=> 3-Dehydroshikimate + H2O (R03084, EC 4.2.1.10). Catalysed by 3-dehydroquinate dehydratase II: aroQ (TGUWTKB_4660).
4) 3-Dehydroshikimate => Shikimate. Shikimate + NADP+ <=> 3-Dehydroshikimate + NADPH + H+ (R02413, EC 1.1.1.25). Catalysed by shikimate dehydrogenase: aroE (TGUWTKB_2890).
5) Shikimate => Shikimate 3-phosphate. ATP + Shikimate <=> ADP + Shikimate 3-phosphate (R02412, EC 2.7.1.71). Catalysed by shikimate kinase: aroK (TGUWTKB_3300).
6) Shikimate 3-phosphate => 5-O-(1-Carboxyvinyl)-3-phosphoshikimate. Phosphoenolpyruvate + Shikimate 3-phosphate <=> Orthophosphate + 5-O-(1-Carboxyvinyl)-3-phosphoshikimate (R03460, EC 2.5.1.19). Catalysed by 3-phosphoshikimate 1-carboxyvinyltransferase: aroA (TGUWTKB_2620).
7) 5-O-(1-Carboxyvinyl)-3-phosphoshikimate => Chorismate. 5-O-(1-Carboxyvinyl)-3-phosphoshikimate <=> Chorismate + Orthophosphate (R01714, EC 4.2.3.5). Catalysed by chorismate synthase: aroC (TGUWTKB_0700).

[Reaction sequence 5]
1) Chorismate => Anthranilate. Chorismate + Ammonia <=> Anthranilate + Pyruvate + H2O (R00985, EC 4.1.3.27). Catalysed by anthranilate synthase component I: trpE (TGUWTKB_5400); anthranilate synthase component II: trpD (TGUWTKB_5410). Alternatively: Chorismate + L-Glutamine <=> Anthranilate + Pyruvate + L-Glutamate (R00986, EC 4.1.3.27). Catalysed by anthranilate synthase component I: trpE; anthranilate synthase component II: trpD.
2) Anthranilate => N-(5-Phospho-D-ribosyl)anthranilate. N-(5-Phospho-D-ribosyl)anthranilate + Diphosphate <=> Anthranilate + 5-Phospho-alpha-D-ribose 1-diphosphate (R01073, EC 2.4.2.18). Catalysed by anthranilate phosphoribosyltransferase: trpD (TGUWTKB_5420).
3) N-(5-Phospho-D-ribosyl)anthranilate <=> 1-(2-Carboxyphenylamino)-1-deoxy-D-ribulose 5-phosphate (R03509, EC 5.3.1.24). Catalysed by indole-3-glycerol phosphate synthase / phosphoribosylanthranilate isomerase: trpC (TGUWTKB_5430).
4) 1-(2-Carboxyphenylamino)-1-deoxy-D-ribulose 5-phosphate => Indoleglycerol phosphate. 1-(2-Carboxyphenylamino)-1-deoxy-D-ribulose 5-phosphate <=> Indoleglycerol phosphate + CO2 + H2O (R03508, EC 4.1.1.48). Catalysed by indole-3-glycerol phosphate synthase / phosphoribosylanthranilate isomerase: trpC.
5) Indoleglycerol phosphate => L-Tryptophan. L-Serine + Indoleglycerol phosphate <=> L-Tryptophan + D-Glyceraldehyde 3-phosphate + H2O (R02722, EC 4.2.1.20). Catalysed by tryptophan synthase alpha chain: trpA (TGUWTKB_5450); tryptophan synthase beta chain: trpB (TGUWTKB_5440).

[Reaction sequence 6]
1) Glycerone phosphate <=> D-Glyceraldehyde 3-phosphate. D-Glyceraldehyde 3-phosphate <=> Glycerone phosphate (R01015, EC 5.3.1.1). Catalysed by triosephosphate isomerase (TIM): tpiA (TGUWTKB_4160).
2) D-Glyceraldehyde 3-phosphate <=> 3-Phospho-D-glyceroyl phosphate. D-Glyceraldehyde 3-phosphate + Orthophosphate + NAD+ <=> 3-Phospho-D-glyceroyl phosphate + NADH + H+ (R01061, EC 1.2.1.12). Catalysed by glyceraldehyde 3-phosphate dehydrogenase (phosphorylating): gapA (TGUWTKB_3130).
3) 3-Phospho-D-glyceroyl phosphate <=> 3-Phospho-D-glycerate. ATP + 3-Phospho-D-glycerate <=> ADP + 3-Phospho-D-glyceroyl phosphate (R01512, EC 2.7.2.3). Catalysed by phosphoglycerate kinase: pgk (TGUWTKB_4510).
4) 3-Phospho-D-glycerate <=> 2-Phospho-D-glycerate. 2-Phospho-D-glycerate <=> 3-Phospho-D-glycerate (R01518, EC 5.4.2.11). Catalysed by 2,3-bisphosphoglycerate-dependent phosphoglycerate mutase: gpmA (TGUWTKB_1640).
5) 2-Phospho-D-glycerate <=> Phosphoenolpyruvate. 2-Phospho-D-glycerate <=> Phosphoenolpyruvate + H2O (R00658, EC 4.2.1.11). Catalysed by enolase 1/2/3: eno (TGUWTKB_3060).
6) Phosphoenolpyruvate => Pyruvate. ATP + Pyruvate <=> ADP + Phosphoenolpyruvate (R00200, EC 2.7.1.40). Catalysed by pyruvate kinase: pykA (TGUWTKB_4840).

[Reaction sequence 7]
1) L-Glutamate => N-Acetyl-L-glutamate. Acetyl-CoA + L-Glutamate <=> CoA + N-Acetyl-L-glutamate (R00259, EC 2.3.1.1). Catalysed by amino-acid N-acetyltransferase: argA (TGUWTKB_1940).
2) N-Acetyl-L-glutamate => N-Acetyl-L-glutamate 5-phosphate. ATP + N-Acetyl-L-glutamate <=> ADP + N-Acetyl-L-glutamate 5-phosphate (R02649, EC 2.7.2.8). Catalysed by acetylglutamate kinase: argB (TGUWTKB_3230).
3) N-Acetyl-L-glutamate 5-phosphate => N-Acetyl-L-glutamate 5-semialdehyde. N-Acetyl-L-glutamate 5-semialdehyde + Orthophosphate + NADP+ <=> N-Acetyl-L-glutamate 5-phosphate + NADPH + H+ (R03443, EC 1.2.1.38). Catalysed by N-acetyl-gamma-glutamyl-phosphate reductase: argC (TGUWTKB_3220).
4) N-Acetyl-L-glutamate 5-semialdehyde => N-Acetylornithine. N-Acetylornithine + 2-Oxoglutarate <=> N-Acetyl-L-glutamate 5-semialdehyde + L-Glutamate (R02283, EC 2.6.1.11). Catalysed by acetylornithine/N-succinyldiaminopimelate aminotransferase: argD.
5) N-Acetylornithine => L-Ornithine. N-Acetylornithine + H2O <=> Acetate + L-Ornithine (R00669, EC 3.5.1.16). Catalysed by acetylornithine deacetylase: argE (TGUWTKB_3210).

[Reaction sequence 8]
1) D-Fructose 6-phosphate + D-Glyceraldehyde 3-phosphate <=> D-Erythrose 4-phosphate + D-Xylulose 5-phosphate (R01067, EC 2.2.1.1). Catalysed by transketolase: tktA (TGUWTKB_4520).
2) D-Erythrose 4-phosphate + D-Fructose 6-phosphate <=> Sedoheptulose 7-phosphate + D-Glyceraldehyde 3-phosphate. Sedoheptulose 7-phosphate + D-Glyceraldehyde 3-phosphate <=> D-Erythrose 4-phosphate + D-Fructose 6-phosphate (R08575, EC 2.2.1.2). Catalysed by transaldolase: talA (TGUWTKB_5930).
3) Sedoheptulose 7-phosphate + D-Glyceraldehyde 3-phosphate <=> D-Ribose 5-phosphate + D-Xylulose 5-phosphate (R01641, EC 2.2.1.1). Catalysed by transketolase: tktA.
4) D-Xylulose 5-phosphate <=> D-Ribulose 5-phosphate. D-Ribulose 5-phosphate <=> D-Xylulose 5-phosphate (R01529, EC 5.1.3.1). Catalysed by ribulose-phosphate 3-epimerase: rpe (TGUWTKB_3320).
5) D-Ribulose 5-phosphate <=> D-Ribose 5-phosphate. D-Ribose 5-phosphate <=> D-Ribulose 5-phosphate (R01056, EC 5.3.1.6). Catalysed by ribose 5-phosphate isomerase A: rpiA (TGUWTKB_4490).

[Reaction sequence 9]
1) Carbamoyl phosphate + L-Ornithine => L-Citrulline. Carbamoyl phosphate + L-Ornithine <=> Orthophosphate + L-Citrulline (R01398, EC 2.1.3.3). Catalysed by ornithine carbamoyltransferase: argF (TGUWTKB_1840).
2) L-Citrulline + L-Aspartate => N-(L-Arginino)succinate. ATP + L-Citrulline + L-Aspartate <=> AMP + Diphosphate + N-(L-Arginino)succinate (R01954, EC 6.3.4.5). Catalysed by argininosuccinate synthase: argG (TGUWTKB_3240).
3) N-(L-Arginino)succinate => L-Arginine + Fumarate. N-(L-Arginino)succinate <=> Fumarate + L-Arginine (R01086, EC 4.3.2.1). Catalysed by argininosuccinate lyase: argH (TGUWTKB_3250).

[Reaction sequence 10]
1) L-Serine => O-Acetyl-L-serine. L-Serine + Acetyl-CoA <=> O-Acetyl-L-serine + CoA (R00586, EC 2.3.1.30). Catalysed by serine O-acetyltransferase: cysE (TGUWTKB_5000).
2) O-Acetyl-L-serine + Hydrogen sulfide => L-Cysteine. O-Acetyl-L-serine + Hydrogen sulfide <=> L-Cysteine + Acetate (R00897, EC 2.5.1.47). Catalysed by cysteine synthase: cysK (TGUWTKB_1690).

[Reaction sequence 11 (genes listed for only part of it)]
1) Pyruvate => (S)-2-Acetolactate. (S)-2-Acetolactate + CO2 <=> 2 Pyruvate (R00226, EC 2.2.1.6). Catalysed by acetolactate synthase I/II/III large subunit: ilvI (TGUWTKB_2250); acetolactate synthase I/III small subunit: ilvH (TGUWTKB_2240).
2) (S)-2-Acetolactate <=> 3-Hydroxy-3-methyl-2-oxobutanoic acid (R05071, EC 1.1.1.86). Catalysed by ketol-acid reductoisomerase: ilvC (TGUWTKB_1620).
3) 3-Hydroxy-3-methyl-2-oxobutanoic acid => (R)-2,3-Dihydroxy-3-methylbutanoate. (R)-2,3-Dihydroxy-3-methylbutanoate + NADP+ <=> 3-Hydroxy-3-methyl-2-oxobutanoic acid + NADPH + H+ (R04440, EC 1.1.1.86). Catalysed by ketol-acid reductoisomerase: ilvC.
* Alternative to steps 2-3: (S)-2-Acetolactate => (R)-2,3-Dihydroxy-3-methylbutanoate. (R)-2,3-Dihydroxy-3-methylbutanoate + NADP+ <=> (S)-2-Acetolactate + NADPH + H+ (R04439, EC 1.1.1.86). Catalysed by ketol-acid reductoisomerase: ilvC.
4) (R)-2,3-Dihydroxy-3-methylbutanoate => 3-Methyl-2-oxobutanoic acid. (R)-2,3-Dihydroxy-3-methylbutanoate <=> 3-Methyl-2-oxobutanoic acid + H2O (R04441, EC 4.2.1.9). Catalysed by dihydroxy-acid dehydratase: ilvD (TGUWTKB_1600).
5) 3-Methyl-2-oxobutanoic acid <=> L-Valine. Reaction R01214.
6) New starting compound: 2-Oxobutanoate => (S)-2-Aceto-2-hydroxybutanoate. Pyruvate + 2-Oxobutanoate <=> (S)-2-Aceto-2-hydroxybutanoate + CO2 (R08648, EC 2.2.1.6). Catalysed by acetolactate synthase I/II/III large subunit: ilvI; acetolactate synthase I/III small subunit: ilvH.
7) (S)-2-Aceto-2-hydroxybutanoate <=> (R)-3-Hydroxy-3-methyl-2-oxopentanoate (R05069, EC 1.1.1.86). Catalysed by ketol-acid reductoisomerase: ilvC.
8) (R)-3-Hydroxy-3-methyl-2-oxopentanoate => (R)-2,3-Dihydroxy-3-methylpentanoate. (R)-2,3-Dihydroxy-3-methylpentanoate + NADP+ <=> (R)-3-Hydroxy-3-methyl-2-oxopentanoate + NADPH + H+ (R05068, EC 1.1.1.86). Catalysed by ketol-acid reductoisomerase: ilvC.
9) (R)-2,3-Dihydroxy-3-methylpentanoate => (S)-3-Methyl-2-oxopentanoic acid. (R)-2,3-Dihydroxy-3-methylpentanoate <=> (S)-3-Methyl-2-oxopentanoic acid + H2O (R05070, EC 4.2.1.9). Catalysed by dihydroxy-acid dehydratase: ilvD.
10) (S)-3-Methyl-2-oxopentanoic acid <=> L-Isoleucine. Reaction R02199.

[Reaction sequence 12]
1) Chorismate <=> Prephenate (R01715, EC 5.4.99.5). Catalysed by chorismate mutase / prephenate dehydratase: pheA (TGUWTKB_4240); chorismate mutase / prephenate dehydrogenase: tyrA (TGUWTKB_4250).
2) Prephenate => Phenylpyruvate. Prephenate <=> Phenylpyruvate + H2O + CO2 (R01373, EC 4.2.1.51). Catalysed by chorismate mutase / prephenate dehydratase: pheA.
3) Phenylpyruvate => L-Phenylalanine. L-Phenylalanine + 2-Oxoglutarate <=> Phenylpyruvate + L-Glutamate (R00694, EC 2.6.1.9). Catalysed by histidinol-phosphate aminotransferase: hisC.

[Reaction sequence 13]
1) Chorismate => Prephenate. Reaction R01715 (pheA, tyrA), as in step 1 of reaction sequence 12.
2) Prephenate => 3-(4-Hydroxyphenyl)pyruvate. Prephenate + NAD+ <=> 3-(4-Hydroxyphenyl)pyruvate + CO2 + NADH + H+ (R01728, EC 1.3.1.12). Catalysed by chorismate mutase / prephenate dehydrogenase: tyrA.
3) 3-(4-Hydroxyphenyl)pyruvate => L-Tyrosine. L-Tyrosine + 2-Oxoglutarate <=> 3-(4-Hydroxyphenyl)pyruvate + L-Glutamate (R00734, EC 2.6.1.9). Catalysed by histidinol-phosphate aminotransferase: hisC.

[Reaction sequence 14 (genes listed for only part of it)]
1) Pyruvate => (R)-2-Methylmalate. Reaction R07399.
2) (R)-2-Methylmalate => 2-Methylmaleate. (R)-2-Methylmalate <=> 2-Methylmaleate + H2O (R03896, EC 4.2.1.35). Catalysed by 3-isopropylmalate/(R)-2-methylmalate dehydratase large subunit: leuC (TGUWTKB_2280); 3-isopropylmalate/(R)-2-methylmalate dehydratase small subunit: leuD (TGUWTKB_2290).
3) 2-Methylmaleate => D-erythro-3-Methylmalate. 2-Methylmaleate + H2O <=> D-erythro-3-Methylmalate (R03898, EC 4.2.1.35). Catalysed by 3-isopropylmalate/(R)-2-methylmalate dehydratase large subunit: leuC; 3-isopropylmalate/(R)-2-methylmalate dehydratase small subunit: leuD.
4) D-erythro-3-Methylmalate => 2-Oxobutanoate. 2-Oxobutanoate + CO2 + NADH + H+ <=> D-erythro-3-Methylmalate + NAD+ (R00994, EC 1.1.1.85). Catalysed by 3-isopropylmalate dehydrogenase: leuB (TGUWTKB_2270).

[Reaction sequence 15 (genes listed for only part of it)]
1) D-Ribulose 5-phosphate + Formaldehyde <=> D-arabino-Hex-3-ulose 6-phosphate. Reaction R05338.
2) D-arabino-Hex-3-ulose 6-phosphate <=> D-Fructose 6-phosphate. Reaction R05339.
3) D-Fructose 6-phosphate <=> D-Fructose 1,6-bisphosphate. ATP + D-Fructose 6-phosphate <=> ADP + D-Fructose 1,6-bisphosphate (R00756, EC 2.7.1.11). Catalysed by 6-phosphofructokinase 1: pfkA (TGUWTKB_1760).
4) D-Fructose 1,6-bisphosphate <=> D-Glyceraldehyde 3-phosphate. D-Fructose 1,6-bisphosphate <=> Glycerone phosphate + D-Glyceraldehyde 3-phosphate (R01068, EC 4.1.2.13). Catalysed by fructose-bisphosphate aldolase, class II: fbaA (TGUWTKB_4500).

[Further reactions]
* N-Acetyl-L-citrulline => L-Citrulline. N-Acetyl-L-citrulline + H2O <=> Acetate + L-Citrulline (R09107, EC 3.5.1.16). Catalysed by acetylornithine deacetylase: argE.
* L-Threonine => 2-Oxobutanoate. L-Threonine <=> 2-Oxobutanoate + Ammonia (R00996, EC 4.3.1.19). Catalysed by threonine dehydratase: ilvA (TGUWTKB_1610).
* L-Methionine => S-Adenosyl-L-methionine. Orthophosphate + Diphosphate + S-Adenosyl-L-methionine <=> ATP + L-Methionine + H2O (R00177, EC 2.5.1.6). Catalysed by S-adenosylmethionine synthetase: metK (TGUWTKB_4550).
* S-Adenosyl-L-homocysteine => S-Ribosyl-L-homocysteine. S-Adenosyl-L-homocysteine + H2O <=> S-Ribosyl-L-homocysteine + Adenine (R00194, EC 3.2.2.9). Catalysed by adenosylhomocysteine nucleosidase: mtn (TGUWTKB_1360).
* O-Phospho-L-homoserine => L-Threonine. O-Phospho-L-homoserine + H2O <=> L-Threonine + Orthophosphate (R01466, EC 4.2.3.1). Catalysed by threonine synthase: thrC (TGUWTKB_5660).
* 3-Phosphonooxypyruvate <=> O-Phospho-L-serine. O-Phospho-L-serine + 2-Oxoglutarate <=> 3-Phosphonooxypyruvate + L-Glutamate (R04173, EC 2.6.1.52). Catalysed by phosphoserine aminotransferase: serC (TGUWTKB_2630).
* L-Arogenate => L-Phenylalanine. L-Arogenate <=> L-Phenylalanine + H2O + CO2 (R00691, EC 4.2.1.51). Catalysed by chorismate mutase / prephenate dehydratase: pheA.
* D-Ribose 5-phosphate => 5-Phospho-alpha-D-ribose 1-diphosphate. ATP + D-Ribose 5-phosphate <=> AMP + 5-Phospho-alpha-D-ribose 1-diphosphate (R01049, EC 2.7.6.1). Catalysed by ribose-phosphate pyrophosphokinase: prsA (TGUWTKB_3880).
* 3-Methyl-2-oxobutanoic acid => alpha-Isopropylmalate. alpha-Isopropylmalate + CoA <=> Acetyl-CoA + 3-Methyl-2-oxobutanoic acid + H2O (R01213, EC 2.3.3.13). Catalysed by 2-isopropylmalate synthase: leuA (TGUWTKB_2260).
* alpha-Isopropylmalate => (2R,3S)-3-Isopropylmalate. (2R,3S)-3-Isopropylmalate <=> alpha-Isopropylmalate (R10170, EC 4.2.1.33). Catalysed by 3-isopropylmalate/(R)-2-methylmalate dehydratase large subunit: leuC; 3-isopropylmalate/(R)-2-methylmalate dehydratase small subunit: leuD.
* (2R,3S)-3-Isopropylmalate => 4-Methyl-2-oxopentanoate. (2R,3S)-3-Isopropylmalate + NAD+ <=> 4-Methyl-2-oxopentanoate + CO2 + NADH + H+ (R10052, EC 1.1.1.85). Catalysed by 3-isopropylmalate dehydrogenase: leuB.
* Glycine <=> L-Serine. 5,10-Methylenetetrahydrofolate + Glycine + H2O <=> Tetrahydrofolate + L-Serine (R00945, EC 2.1.2.1). Catalysed by glycine hydroxymethyltransferase: glyA (TGUWTKB_3120).
* L-Serine => Pyruvate. L-Serine <=> Pyruvate + Ammonia (R00220, EC 4.3.1.19). Catalysed by threonine dehydratase: ilvA.
* O-Phospho-L-serine => L-Cysteine. O-Phospho-L-serine + Hydrogen sulfide <=> L-Cysteine + Orthophosphate (R07274, EC 2.5.1.47). Catalysed by cysteine synthase: cysK.
* L-Histidinol => L-Histidine. L-Histidinol + 2 NAD+ + H2O <=> L-Histidine + 2 NADH + 2 H+ (R01158, EC 1.1.1.23). Catalysed by histidinol dehydrogenase: hisD.

Name of this pathway: Biosynthesis of amino acids - Candidatus Tachikawaea gelatinosa
KEGG pathway sbw01230
Class: Pathway map

[Modules complete in this genome]
* Cysteine biosynthesis, serine => cysteine (M00021)
* Shikimate pathway, phosphoenolpyruvate + erythrose-4P => chorismate (M00022)
* Tryptophan biosynthesis, chorismate => tryptophan (M00023)
* Histidine biosynthesis, PRPP => histidine (M00026)
* Ornithine biosynthesis, glutamate => ornithine (M00028)
* Glycolysis, core module involving three-carbon compounds (M00002)
* PRPP biosynthesis, ribose-5P => PRPP (M00005)
* Pentose phosphate pathway, non-oxidative phase, fructose-6P => ribose-5P (M00007)
* Lysine biosynthesis, succinyl-DAP pathway, aspartate => lysine (M00016)
* Methionine biosynthesis, aspartate => homoserine => methionine (M00017)
* Threonine biosynthesis, aspartate => homoserine => threonine (M00018)
* Leucine biosynthesis, 2-oxoisovalerate => 2-oxoisocaproate (M00432)
* Arginine biosynthesis, ornithine => arginine (M00844)
